Glycolysis/Gluconeogenesis in Yarrowia lipolytica
Subsystem of Genome-scale model of Yarrowia lipolytica W29 (Wheeldon-Lab/iyali26_gem), a genome-scale metabolic model of Yarrowia lipolytica. It holds 27 reactions and 37 genes.

1. acetyl-CoA synthetase nuclear (R92), EC 6.2.1.1
   acetate + ATP + CoA -> acetyl-CoA + AMP + diphosphate  (nucleus)
   Genes: YALI1_F08845g [YALI1F08845g]
   Rhea 23176, 23177; KEGG R00235; MetaNetX MNXR190571 Closed in the default model.

2. alcohol dehydrogenase (ethanol to acetaldehyde) (R130), EC 1.1.1.1
   NAD + ethanol <-> NADH + acetaldehyde  (cytoplasm)
   Genes: COBRAProtein119 [YALI1A15227g] or YALI1_A16292g [YALI1A16292g] or YALI1_D33961g [YALI1D33961g] or COBRAProtein122 [YALI1E09329g] or COBRAProtein123 [YALI1E21128g]
   Rhea 25290, 25291; KEGG R00754; MetaNetX MNXR95725

3. acetaldehyde condensation (R75)
   2 acetaldehyde -> (R)-acetoin  (cytoplasm)
   Genes: YALI1_D12832g [YALI1D12832g] or YALI1_D08884g [YALI1D08884g]
   MetaNetX MNXR95211

4. aldehyde dehydrogenase (acetaldehyde, NADP) (R134), EC 1.2.1.5, 1.2.1.4
   H2O + NADP(+)_C21H28N7O17P3 + acetaldehyde -> 2 H+_p+1 + NADPH + acetate  (cytoplasm)
   Genes: YALI1_C04093g [YALI1C04093g] or YALI1_D10197g [YALI1D10197g] or COBRAProtein147 [YALI1E00588g] or YALI1_F06858g [YALI1F06858g]
   Rhea 25298, 25299; KEGG R00711; MetaNetX MNXR95750

5. diphosphoglyceromutase (R283), EC 5.4.2.1, 5.4.2.4
   1,3-bisphospho-D-glycerate <-> H+_p+1 + 2,3-bisphospho-D-glyceric acid  (cytoplasm)
   Genes: YALI1_B04138g [YALI1B04138g]
   Rhea 17765, 17766; KEGG R01662; MetaNetX MNXR191232

6. enolase (R292), EC 4.2.1.11
   2-phospho-D-glyceric acid + 3 H+_p+1 <-> H2O + phosphoenolpyruvate  (cytoplasm)
   Genes: COBRAProtein296 [YALI1F22436g]
   Rhea 10164, 10165; KEGG R00658; MetaNetX MNXR97932

7. pyruvate kinase (R694), EC 2.7.1.40
   phosphoenolpyruvate + ADP -> pyruvate + ATP  (cytoplasm)
   Genes: COBRAProtein600 [YALI1F12842g]
   Rhea 18157, 18158; KEGG R00200; MetaNetX MNXR103371

8. pyruvate decarboxylase (acetoin-forming) (R692), EC 4.1.1.1
   pyruvate + acetaldehyde -> CO2 + (R)-acetoin  (cytoplasm)
   Genes: YALI1_D12832g [YALI1D12832g] or YALI1_D08884g [YALI1D08884g]
   MetaNetX MNXR151347

9. fructose-bisphosphate aldolase (R313), EC 4.1.2.13
   D-fructose 1,6-bisphosphate <-> dihydroxyacetone phosphate + glyceraldehyde 3-phosphate + 4 H+_p+1  (cytoplasm)
   Genes: COBRAProtein267 [YALI1E30886g]
   MetaNetX MNXR153517

10. glyceraldehyde-3-phosphate dehydrogenase (R344), EC 1.2.1.12
   phosphate + NAD + glyceraldehyde 3-phosphate <-> 2 H+_p+1 + NADH + 1,3-bisphospho-D-glycerate  (cytoplasm)
   Genes: COBRAProtein378 [YALI1C08262g]
   MetaNetX MNXR144947

11. phosphoglycerate kinase (R642), EC 2.7.2.3
   ADP + 1,3-bisphospho-D-glycerate + H+_p+1 <-> ATP + 3-phosphoglycerate  (cytoplasm)
   Genes: COBRAProtein567 [YALI1D15424g]
   MetaNetX MNXR180180

12. phosphoglycerate mutase (R643), EC 5.4.2.1, 5.4.2.11, 5.4.2.12
   3-phosphoglycerate <-> 2-phospho-D-glyceric acid  (cytoplasm)
   Genes: YALI1_B04138g [YALI1B04138g]
   Rhea 15901, 15902; KEGG R01518; MetaNetX MNXR102547

13. triose-phosphate isomerase (R768), EC 5.3.1.1
   dihydroxyacetone phosphate <-> glyceraldehyde 3-phosphate  (cytoplasm)
   Genes: COBRAProtein647 [YALI1F07847g]
   MetaNetX MNXR146573

14. D-glyceraldehyde-3-phosphate aldose-ketose-isomerase (R2089), EC 5.3.1.1
   glyceraldehyde 3-phosphate <-> Glyceron phosphate  (cytoplasm)
   Genes: YALI1_F02481g [YALI1F02481g] or COBRAProtein647 [YALI1F07847g]
   Rhea 18585, 18586; KEGG R01015; MetaNetX MNXR146574

15. acetyl-CoA synthetase (R90), EC 6.2.1.1
   CoA + ATP + acetate -> acetyl-CoA + AMP + diphosphate  (cytoplasm)
   Genes: YALI1_F08845g [YALI1F08845g]
   Rhea 23176, 23177; KEGG R00235; MetaNetX MNXR190571

16. acetaldehyde dehydrogenase (R1378), EC 1.2.1.3
   H2O + NAD + acetaldehyde -> NADH + acetate  (cytoplasm)
   Genes: YALI1_C04093g [YALI1C04093g] or YALI1_D10197g [YALI1D10197g] or COBRAProtein147 [YALI1E00588g] or YALI1_F06858g [YALI1F06858g]
   MetaNetX MNXR190525

17. mitochondrial alcohol dehydrogenase (R132)
   NADH + acetaldehyde <-> NAD + ethanol  (mitochondria)
   Genes: YALI1_D02041g [YALI1D02041g] or YALI1_C08017g [YALI1C08017g] or COBRAProtein140 [YALI1E15452g] or COBRAProtein119 [YALI1A15227g] or YALI1_F32330g [YALI1F32330g] or YALI1_F11481g [YALI1F11481g] or YALI1_B11402g [YALI1B11402g] or YALI1_E23809g [YALI1E23809g] or YALI1_F37194g [YALI1F37194g]

18. aldehyde dehydrogenase (acetylaldehyde, NAD) (R135), EC 1.2.1.3, 1.2.1.5
   H2O + NAD + acetaldehyde -> NADH + acetate  (mitochondria)
   Genes: YALI1_C04093g [YALI1C04093g] or YALI1_D10197g [YALI1D10197g] or COBRAProtein147 [YALI1E00588g] or YALI1_F06858g [YALI1F06858g]
   Rhea 25294, 25295; KEGG R00710; MetaNetX MNXR95749

19. acetyl-CoA synthetase (R91), EC 6.2.1.1
   ATP + CoA + acetate -> AMP + acetyl-CoA + diphosphate  (mitochondria)
   Genes: YALI1_F08845g [YALI1F08845g]
   Rhea 23176, 23177; KEGG R00235; MetaNetX MNXR190571 Closed in the default model.

20. aldehyde dehydrogenase (acetylaldehyde, NADP) (R136), EC 1.2.1.5, 1.2.1.4
   H2O + NADP(+)_C21H28N7O17P3 + acetaldehyde -> 2 H+_p+1 + NADPH + acetate  (mitochondria)
   Genes: YALI1_C04093g [YALI1C04093g] or YALI1_D10197g [YALI1D10197g] or COBRAProtein147 [YALI1E00588g] or YALI1_F06858g [YALI1F06858g]
   Rhea 25298, 25299; KEGG R00711; MetaNetX MNXR95750

21. hexokinase (D-glucose:ATP) (R387), EC 2.7.1.1, 2.7.1.-
   ATP + D-glucose -> ADP + D-glucose 6-phosphate  (cytoplasm)
   Genes: COBRAProtein414 [YALI1B29133g] or YALI1_E18539g [YALI1E18539g]
   Rhea 17825, 17826; KEGG R00299; MetaNetX MNXR198694

22. glucose-6-phosphate isomerase (R326), EC 5.3.1.9
   D-glucose 6-phosphate <-> D-fructose 6-phosphate  (cytoplasm)
   Genes: YALI1_F11049g [YALI1F11049g]
   Rhea 16249, 16250; KEGG R02739; MetaNetX MNXR153713

23. phosphofructokinase (R636), EC 2.7.1.11
   ATP + D-fructose 6-phosphate -> H+_p+1 + ADP + D-fructose 1,6-bisphosphate  (cytoplasm)
   Genes: COBRAProtein563 [YALI1D20222g]
   Rhea 69536, 69537; KEGG R12940; MetaNetX MNXR145947

24. fructose-bisphosphatase (R312), EC 3.1.3.11
   H2O + D-fructose 1,6-bisphosphate -> phosphate + D-fructose 6-phosphate  (cytoplasm)
   Genes: YALI1_A15925g [YALI1A15925g]
   Rhea 11064, 11065; KEGG R00762, R04780; MetaNetX MNXR147046

25. phosphoglucomutase (R638), EC 5.4.2.2
   D-glucose 6-phosphate <-> D-glucose 1-phosphate  (cytoplasm)
   Genes: YALI1_E02616g [YALI1E02616g]
   KEGG R08639; MetaNetX MNXR145962

26. phosphoenolpyruvate carboxykinase (R634), EC 4.1.1.49
   ATP + oxaloacetate -> CO2 + phosphoenolpyruvate + ADP  (cytoplasm)
   Genes: YALI1_C24367g [YALI1C24367g]
   Rhea 18617, 18618; KEGG R00341; MetaNetX MNXR103099

27. Acetaldehyde:NAD+ oxidoreductase (R2070), EC 1.2.1.3, 1.2.1.5
   H2O + NAD + acetaldehyde -> NADH + acetate  (mitochondria)
   Genes: YALI1_B02194g [YALI1B02194g] or YALI1_C04093g [YALI1C04093g] or COBRAProtein147 [YALI1E00588g] or YALI1_F31215g [YALI1F31215g]
   Rhea 25294, 25295; KEGG R00710; MetaNetX MNXR95749